One subsystem of NT5008 (franciscozorrilla/melanie_screen_GEMs), a genome-scale metabolic model of an organism or community that the file does not name: 23 reactions and 24 genes.
The model file names no subsystems; reactions are grouped by the subsystem or pathway that their identifiers have in BiGG, VMH, KEGG or MetaCyc, so a group may be only a fragment of its pathway.

- L-Aspartate + GTP + IMP => N6-(1,2-Dicarboxyethyl)-AMP + GDP + 2 H+ + Phosphate in the cytosol. Adenylosuccinate synthase (EC 6.3.4.4), encoded by NZ_AAXG02000008_1_27.
- N6-(1,2-Dicarboxyethyl)-AMP <=> AMP + Fumarate in the cytosol. Adenylsuccinate lyase (EC 4.3.2.2), encoded by NZ_AAXG02000012_1_108.
- (S)-2-[5-Amino-1-(5-phospho-D-ribosyl)imidazole-4-carboxamido]succinate <=> 5-Amino-1-(5-Phospho-D-ribosyl)imidazole-4-carboxamide + Fumarate in the cytosol. Adenylosuccinate lyase (EC 4.3.2.2), encoded by NZ_AAXG02000012_1_108.
- 10-Formyltetrahydrofolate + 5-Amino-1-(5-Phospho-D-ribosyl)imidazole-4-carboxamide <=> 5-Formamido-1-(5-phospho-D-ribosyl)imidazole-4-carboxamide + 5,6,7,8-Tetrahydrofolate in the cytosol. Phosphoribosylaminoimidazolecarboxamide formyltransferase (EC 2.1.2.3), encoded by NZ_AAXG02000045_1_15.
- H2O + IMP <=> 5-Formamido-1-(5-phospho-D-ribosyl)imidazole-4-carboxamide in the cytosol. IMP cyclohydrolase (EC 3.5.4.10), encoded by NZ_AAXG02000045_1_15.
- 10-Formyltetrahydrofolate + N1-(5-Phospho-D-ribosyl)glycinamide <=> N2-Formyl-N1-(5-phospho-D-ribosyl)glycinamide + H+ + 5,6,7,8-Tetrahydrofolate in the cytosol. Phosphoribosylglycinamide formyltransferase (EC 2.1.2.2), encoded by NZ_AAXG02000045_1_13.
- ATP + N2-Formyl-N1-(5-phospho-D-ribosyl)glycinamide + L-Glutamine + H2O => ADP + 2-(Formamido)-N1-(5-phospho-D-ribosyl)acetamidine + L-Glutamate + H+ + Phosphate in the cytosol. Phosphoribosylformylglycinamidine synthase (EC 6.3.5.3), encoded by NZ_AAXG02000005_1_180.
- ATP + 2-(Formamido)-N1-(5-phospho-D-ribosyl)acetamidine => ADP + 5-amino-1-(5-phospho-D-ribosyl)imidazole + 2 H+ + Phosphate in the cytosol. Phosphoribosylaminoimidazole synthase (EC 6.3.3.1), encoded by NZ_AAXG02000045_1_12.
- 5-amino-1-(5-phospho-D-ribosyl)imidazole + ATP + Bicarbonate => 5-phosphoribosyl-5-carboxyaminoimidazole + ADP + H+ + Phosphate in the cytosol. Phosphoribosylaminoimidazole carboxylase (EC 6.3.4.18), encoded by NZ_AAXG02000005_1_167.
- 5-amino-1-(5-phospho-D-ribosyl)imidazole-4-carboxylate <=> 5-phosphoribosyl-5-carboxyaminoimidazole in the cytosol. Phosphoribosylaminoimidazole carboxylase (mutase rxn) (EC 5.4.99.18), encoded by NZ_AAXG02000005_1_167 or NZ_AAXG02000045_1_9.
- L-Aspartate + Carbamoyl phosphate => N-Carbamoyl-L-aspartate + H+ + Phosphate in the cytosol. Aspartate carbamoyltransferase (EC 2.1.3.2), encoded by NZ_AAXG02000001_1_100.
- (S)-Dihydroorotate + H2O <=> N-Carbamoyl-L-aspartate + H+ in the cytosol. Dihydroorotase (EC 3.5.2.3), encoded by NZ_AAXG02000045_1_28.
- ATP + L-Glutamine + H2O + UTP => ADP + CTP + L-Glutamate + 2 H+ + Phosphate in the cytosol. CTP synthase (glutamine) (EC 6.3.4.2), encoded by NZ_AAXG02000001_1_29.
- (S)-Dihydroorotate + Menaquinone 8 => Menaquinol 8 + Orotate in the cytosol. Dihydroorotic acid (menaquinone-8), encoded by NZ_AAXG02000045_1_25 or (NZ_AAXG02000045_1_25 and NZ_AAXG02000045_1_26).
- Orotidine 5'-phosphate + Diphosphate <=> Orotate + 5-Phospho-alpha-D-ribose 1-diphosphate in the cytosol. Orotate phosphoribosyltransferase (EC 2.4.2.10), encoded by NZ_AAXG02000032_1_241.
- L-Glutamine + H2O + 5-Phospho-alpha-D-ribose 1-diphosphate => L-Glutamate + Diphosphate + 5-Phospho-beta-D-ribosylamine in the cytosol. Glutamine phosphoribosyldiphosphate amidotransferase (EC 2.4.2.14), encoded by NZ_AAXG02000006_1_98.
- ATP + Glycine + 5-Phospho-beta-D-ribosylamine <=> ADP + N1-(5-Phospho-D-ribosyl)glycinamide + H+ + Phosphate in the cytosol. Phosphoribosylglycinamide synthase (EC 6.3.4.13), encoded by NZ_AAXG02000045_1_16.
- (S)-Dihydroorotate + O2 => Hydrogen peroxide + Orotate in the cytosol. Dihydoorotic acid dehydrogenase  irreversible (EC 1.3.99.11), encoded by NZ_AAXG02000045_1_25 and NZ_AAXG02000045_1_26.
- H2O + IMP + Nicotinamide adenine dinucleotide => H+ + Nicotinamide adenine dinucleotide - reduced + Xanthosine 5'-phosphate in the cytosol. IMP dehydrogenase (EC 1.1.1.205), encoded by NZ_AAXG02000005_1_131 or NZ_AAXG02000059_1_9.
- ATP + L-Glutamine + H2O + Xanthosine 5'-phosphate => AMP + L-Glutamate + GMP + 2 H+ + Diphosphate in the cytosol. GMP synthase (EC 6.3.5.2), encoded by NZ_AAXG02000007_1_10 or NZ_AAXG02000007_1_4 or NZ_AAXG02000007_1_9.
- DATP + GMP <=> DADP + GDP in the cytosol. Guanylate kinase  GMPdATP (EC 2.7.4.8), encoded by NZ_AAXG02000012_1_76.
- H+ + Orotidine 5'-phosphate => CO2 + UMP in the cytosol. Orotidine-5'-phosphate decarboxylase (EC 4.1.1.23), encoded by NZ_AAXG02000045_1_27.
- 5-amino-1-(5-phospho-D-ribosyl)imidazole-4-carboxylate + L-Aspartate + ATP => (S)-2-[5-Amino-1-(5-phospho-D-ribosyl)imidazole-4-carboxamido]succinate + ADP + H+ + Phosphate in the cytosol. Phosphoribosylaminoimidazolesuccinocarboxamide synthase (EC 6.3.2.6), encoded by NZ_AAXG02000045_1_10.

Subsystem: Purine and Pyrimidine Biosynthesis